Glutathione metabolism in Solitalea canadensis (strain ATCC 29591 / DSM 3403 / NBRC 15130 / NCIMB 12057 / USAM 9D)
Subsystem of Path2Models BMID000000142222, a genome-scale metabolic model of Solitalea canadensis (strain ATCC 29591 / DSM 3403 / NBRC 15130 / NCIMB 12057 / USAM 9D). It holds 14 reactions and 8 genes.
The model assigns no subsystems; reactions are grouped by the KEGG pathway of their KEGG reaction, so a group may be only a fragment of its pathway. Arrows are two-way because the pipeline did not curate directions.

- H(+) + 5'-S-methyl-5'-thioadenosine + spermine(4+) ⇌ spermidine(3+) + S-adenosylmethioninaminium in the intracellular. S-adenosylmethioninamine:spermidine 3-aminopropyltransferase (EC 2.5.1.16, 2.5.1.22), encoded by Solca_2405. KEGG R02869.
- H(+) + spermidine(3+) + 5'-S-methyl-5'-thioadenosine ⇌ putrescine + S-adenosylmethioninaminium in the intracellular. S-adenosylmethioninamine:putrescine 3-aminopropyltransferase (EC 2.5.1.16), encoded by Solca_2405. KEGG R01920.
- H(+) + 5'-S-methyl-5'-thioadenosine + aminopropylcadaverine ⇌ S-adenosylmethioninaminium + cadaverine in the intracellular. S-adenosylmethioninamine:cadaverine 3-aminopropyltransferase (EC 2.5.1.16), encoded by Solca_2405. KEGG R08359.
- H2O + R-S-Glutathione ⇌ H(+) + R-S-Cysteinylglycine + L-glutamate in the intracellular. (5-Glutamyl)-peptide:amino-acid 5-glutamyltransferase (EC 2.3.2.2), encoded by Solca_3145. KEGG R03916.
- H2O + R-S-Cysteinylglycine ⇌ S-alkyl-L-cysteine + glycine in the intracellular. R04951 (EC 3.4.11.1, 3.4.11.2, 3.4.11.23, 3.4.13.-), encoded by Solca_3489. KEGG R04951.
- H2O + L-cysteinylglycine ⇌ glycine + L-cysteine zwitterion in the intracellular. L-cysteinylglycine dipeptidase (EC 3.4.11.1, 3.4.11.2, 3.4.11.23, 3.4.13.-, 3.4.13.18, 3.4.13.3), encoded by Solca_3489. KEGG R00899.
- H2O + glutathione ⇌ L-cysteinylglycine + L-glutamate in the intracellular. glutathione gamma-glutamylaminopeptidase (EC 2.3.2.2, 3.4.11.4, 3.4.19.13), encoded by Solca_3145. KEGG R00494.
- H(+) + an L-amino acid + glutathione ⇌ 5-L-glutamyl amino acid + L-cysteinylglycine in the intracellular. glutathione:L-amino-acid 5-glutamyltransferase (EC 2.3.2.2), encoded by Solca_3145. KEGG R01262.
- hydrogen peroxide + 2 glutathione ⇌ glutathione disulfide(2-) + 2 H2O in the intracellular. glutathione:hydrogen-peroxide oxidoreductase (EC 1.11.1.9), encoded by Solca_2446 or Solca_2565. KEGG R00274.
- CO(2) + 2-oxoglutarate + NADPH ⇌ NADP(+) + isocitrate(3-) in the intracellular. Isocitrate:NADP+ oxidoreductase (decarboxylating) (EC 1.1.1.42), encoded by Solca_0317. KEGG R00267.
- H(+) + trypanothione disulfide(1+) + NADPH ⇌ trypanothione(1+) + NADP(+) in the intracellular. trypanathione:NADP+ oxidoreductase (EC 1.8.1.12), encoded by Solca_0728 or Solca_0729. KEGG R03821.
- H2O + 2'-deoxyribonucleoside diphosphate + trypanothione disulfide(1+) ⇌ trypanothione(1+) + ribonucleoside diphosphate in the intracellular. 2'-deoxyribonucleoside-diphosphate:trypanothione-disulfide 2'-oxidoreductase (EC 1.17.4.1), encoded by Solca_0728 or Solca_0729. KEGG R08364.
- H2O + trypanothione disulfide(1+) + a primary alcohol ⇌ trypanothione(1+) + alkyl hydroperoxide in the intracellular. trypanothione:hydroperoxide oxidoreductase (EC 1.11.1.15), encoded by Solca_0728 or Solca_0729. KEGG R08362.
- H2O + 2'-deoxyribonucleoside diphosphate + Tryparedoxin disulfide ⇌ ribonucleoside diphosphate + Tryparedoxin in the intracellular. 2'-deoxyribonucleoside-diphosphate:tryparedoxin-disulfide 2'-oxidoreductase (EC 1.17.4.1), encoded by Solca_0728 or Solca_0729. KEGG R08363.

Genes: Solca_2405, Solca_3489, Solca_3145, Solca_2446, Solca_2565, Solca_0317, Solca_0728, Solca_0729